Path2Models BMID000000141597: Xylene degradation
Organism: Streptococcus parauberis (strain KCTC 11537)
3 reactions and 2 genes.
The model assigns no subsystems; reactions are grouped by the KEGG pathway of their KEGG reaction, so a group may be only a fragment of its pathway. Arrows are two-way because the pipeline did not curate directions.

1. acetaldehyde:NAD+ oxidoreductase (CoA-acetylating) (MNXR353_i), EC 1.2.1.10
   H(+) + NADH(2-) + acetyl-CoA(4-) <=> CoA + acetaldehyde + NAD(+)  (intracellular)
   Genes: STP_0041 or MetaCyc_GHCN_59_MONOMER
   KEGG R00228

2. R05297 (MNXR55808_i), EC 4.2.1.132, 4.2.1.80
   2-Hydroxy-cis-hex-2,4-dienoate + H2O <=> 4-hydroxy-2-oxohexanoate  (intracellular)
   KEGG R05297, R05864

3. R05298 (MNXR2998_i), EC 4.1.3.-, 4.1.3.39
   pyruvate + propanal <=> 4-hydroxy-2-oxohexanoate  (intracellular)
   KEGG R05298